Pathway: 2-Oxocarboxylic acid metabolism - Dehalococcoides mccartyi BAV1
KEGG pathway deb01210
Organism: Dehalococcoides mccartyi BAV1 (Prokaryotes > Bacteria > Chloroflexota > Dehalococcoides)
Derived from the reference map by orthology, which does not show that the pathway is active here.
Class: Pathway map

2-Oxocarboxylic acids, also called 2-oxo acids and alpha-keto acids, are the most elementary set of metabolites that includes pyruvate (2-oxopropanoate), 2-oxobutanoate, oxaloacetate (2-oxosuccinate) and 2-oxoglutarate. This diagram illustrates the architecture of chain extension and modification reaction modules for 2-oxocarboxylic acids. The chain extension module RM001 is a tricarboxylic pathway where acetyl-CoA derived carbon is used to extend the chain length by one. The chain modification modules RM002 (including RM032) and RM033, together with a reductive amination step (RC00006 or RC00036), generate basic and branched-chain amino acids, respectively. The modification module RM030 is used in the biosynthesis of glucosinolates, a class of plant secondary metabolites, for conversion to oxime followed by addition of thio-glucose moiety. Furthermore, the chain extension from 2-oxoadipate to 2-oxosuberate is followed by coenzyme B biosynthesis in methonogenic archaea.

## Valine/isoleucine biosynthesis, pyruvate => valine / 2-oxobutanoate => isoleucine (module M00019, complete in this genome)
Step 1: Pyruvate => (S)-2-Acetolactate. (S)-2-Acetolactate + CO2 <=> 2 Pyruvate (R00226, EC 2.2.1.6). Catalysed by acetolactate synthase I/II/III large subunit: DehaBAV1_0752; acetolactate synthase I/III small subunit: DehaBAV1_0751.
Step 2: (S)-2-Acetolactate <=> 3-Hydroxy-3-methyl-2-oxobutanoic acid (R05071, EC 1.1.1.86). Catalysed by ketol-acid reductoisomerase: DehaBAV1_0750.
Step 3: 3-Hydroxy-3-methyl-2-oxobutanoic acid => (R)-2,3-Dihydroxy-3-methylbutanoate. (R)-2,3-Dihydroxy-3-methylbutanoate + NADP+ <=> 3-Hydroxy-3-methyl-2-oxobutanoic acid + NADPH + H+ (R04440, EC 1.1.1.86). Catalysed by ketol-acid reductoisomerase: DehaBAV1_0750.
* Alternative to steps 2-3: (S)-2-Acetolactate => (R)-2,3-Dihydroxy-3-methylbutanoate. (R)-2,3-Dihydroxy-3-methylbutanoate + NADP+ <=> (S)-2-Acetolactate + NADPH + H+ (R04439, EC 1.1.1.86). Catalysed by ketol-acid reductoisomerase: DehaBAV1_0750.
Step 4: (R)-2,3-Dihydroxy-3-methylbutanoate => 3-Methyl-2-oxobutanoic acid. (R)-2,3-Dihydroxy-3-methylbutanoate <=> 3-Methyl-2-oxobutanoic acid + H2O (R04441, EC 4.2.1.9). Catalysed by dihydroxy-acid dehydratase: DehaBAV1_0753.
Step 5: 3-Methyl-2-oxobutanoic acid <=> L-Valine. L-Valine + 2-Oxoglutarate <=> 3-Methyl-2-oxobutanoic acid + L-Glutamate (R01214, EC 2.6.1.42). Catalysed by branched-chain amino acid aminotransferase: DehaBAV1_0009.
Step 6: New starting compound: 2-Oxobutanoate => (S)-2-Aceto-2-hydroxybutanoate. Pyruvate + 2-Oxobutanoate <=> (S)-2-Aceto-2-hydroxybutanoate + CO2 (R08648, EC 2.2.1.6). Catalysed by acetolactate synthase I/II/III large subunit: DehaBAV1_0752; acetolactate synthase I/III small subunit: DehaBAV1_0751.
Step 7: (S)-2-Aceto-2-hydroxybutanoate <=> (R)-3-Hydroxy-3-methyl-2-oxopentanoate (R05069, EC 1.1.1.86). Catalysed by ketol-acid reductoisomerase: DehaBAV1_0750.
Step 8: (R)-3-Hydroxy-3-methyl-2-oxopentanoate => (R)-2,3-Dihydroxy-3-methylpentanoate. (R)-2,3-Dihydroxy-3-methylpentanoate + NADP+ <=> (R)-3-Hydroxy-3-methyl-2-oxopentanoate + NADPH + H+ (R05068, EC 1.1.1.86). Catalysed by ketol-acid reductoisomerase: DehaBAV1_0750.
Step 9: (R)-2,3-Dihydroxy-3-methylpentanoate => (S)-3-Methyl-2-oxopentanoic acid. (R)-2,3-Dihydroxy-3-methylpentanoate <=> (S)-3-Methyl-2-oxopentanoic acid + H2O (R05070, EC 4.2.1.9). Catalysed by dihydroxy-acid dehydratase: DehaBAV1_0753.
Step 10: (S)-3-Methyl-2-oxopentanoic acid <=> L-Isoleucine. L-Isoleucine + 2-Oxoglutarate <=> (S)-3-Methyl-2-oxopentanoic acid + L-Glutamate (R02199, EC 2.6.1.42). Catalysed by branched-chain amino acid aminotransferase: DehaBAV1_0009.

## Ornithine biosynthesis, glutamate => ornithine (module M00028, complete in this genome)
Step 1: L-Glutamate => N-Acetyl-L-glutamate. Acetyl-CoA + L-Glutamate <=> CoA + N-Acetyl-L-glutamate (R00259, EC 2.3.1.1). Catalysed by amino-acid N-acetyltransferase: DehaBAV1_0434; glutamate N-acetyltransferase / amino-acid N-acetyltransferase: DehaBAV1_1067.
Step 2: N-Acetyl-L-glutamate => N-Acetyl-L-glutamate 5-phosphate. ATP + N-Acetyl-L-glutamate <=> ADP + N-Acetyl-L-glutamate 5-phosphate (R02649, EC 2.7.2.8). Catalysed by acetylglutamate kinase: DehaBAV1_1068.
Step 3: N-Acetyl-L-glutamate 5-phosphate => N-Acetyl-L-glutamate 5-semialdehyde. N-Acetyl-L-glutamate 5-semialdehyde + Orthophosphate + NADP+ <=> N-Acetyl-L-glutamate 5-phosphate + NADPH + H+ (R03443, EC 1.2.1.38). Catalysed by N-acetyl-gamma-glutamyl-phosphate reductase: DehaBAV1_1371.
Step 4: N-Acetyl-L-glutamate 5-semialdehyde => N-Acetylornithine. N-Acetylornithine + 2-Oxoglutarate <=> N-Acetyl-L-glutamate 5-semialdehyde + L-Glutamate (R02283, EC 2.6.1.11). Catalysed by acetylornithine/N-succinyldiaminopimelate aminotransferase: DehaBAV1_1069.
Step 5: N-Acetylornithine => L-Ornithine. N-Acetylornithine + L-Glutamate <=> L-Ornithine + N-Acetyl-L-glutamate (R02282, EC 2.3.1.35). Catalysed by glutamate N-acetyltransferase / amino-acid N-acetyltransferase: DehaBAV1_1067.

## Leucine biosynthesis, 2-oxoisovalerate => 2-oxoisocaproate (module M00432, complete in this genome)
Step 1: 3-Methyl-2-oxobutanoic acid + Acetyl-CoA => alpha-Isopropylmalate. alpha-Isopropylmalate + CoA <=> Acetyl-CoA + 3-Methyl-2-oxobutanoic acid + H2O (R01213, EC 2.3.3.13). Catalysed by 2-isopropylmalate synthase: DehaBAV1_0744, DehaBAV1_0749.
Step 2: alpha-Isopropylmalate => (2R,3S)-3-Isopropylmalate. alpha-Isopropylmalate <=> 2-Isopropylmaleate + H2O (R03968, EC 4.2.1.33). Catalysed by 3-isopropylmalate/(R)-2-methylmalate dehydratase large subunit: DehaBAV1_0425, DehaBAV1_0747; 3-isopropylmalate/(R)-2-methylmalate dehydratase small subunit: DehaBAV1_0426, DehaBAV1_0746. Then: (2R,3S)-3-Isopropylmalate <=> 2-Isopropylmaleate + H2O (R04001, EC 4.2.1.33). Catalysed by 3-isopropylmalate/(R)-2-methylmalate dehydratase large subunit: DehaBAV1_0425, DehaBAV1_0747; 3-isopropylmalate/(R)-2-methylmalate dehydratase small subunit: DehaBAV1_0426, DehaBAV1_0746.
Step 3: (2R,3S)-3-Isopropylmalate => 4-Methyl-2-oxopentanoate. (2R,3S)-3-Isopropylmalate + NAD+ <=> (2S)-2-Isopropyl-3-oxosuccinate + NADH + H+ (R04426, EC 1.1.1.85). Catalysed by 3-isopropylmalate dehydrogenase: DehaBAV1_0745. Then: 4-Methyl-2-oxopentanoate + CO2 <=> (2S)-2-Isopropyl-3-oxosuccinate (R01652). Non-enzymatic.

## Isoleucine biosynthesis, pyruvate => 2-oxobutanoate (module M00535, partly present)
Step 1: Pyruvate => (R)-2-Methylmalate. Reaction R07399. No gene is listed for this step.
Step 2: (R)-2-Methylmalate => 2-Methylmaleate. (R)-2-Methylmalate <=> 2-Methylmaleate + H2O (R03896, EC 4.2.1.35). Catalysed by 3-isopropylmalate/(R)-2-methylmalate dehydratase large subunit: DehaBAV1_0425, DehaBAV1_0747; 3-isopropylmalate/(R)-2-methylmalate dehydratase small subunit: DehaBAV1_0426, DehaBAV1_0746.
Step 3: 2-Methylmaleate => D-erythro-3-Methylmalate. 2-Methylmaleate + H2O <=> D-erythro-3-Methylmalate (R03898, EC 4.2.1.35). Catalysed by 3-isopropylmalate/(R)-2-methylmalate dehydratase large subunit: DehaBAV1_0425, DehaBAV1_0747; 3-isopropylmalate/(R)-2-methylmalate dehydratase small subunit: DehaBAV1_0426, DehaBAV1_0746.
Step 4: D-erythro-3-Methylmalate => 2-Oxobutanoate. 2-Oxobutanoate + CO2 + NADH + H+ <=> D-erythro-3-Methylmalate + NAD+ (R00994, EC 1.1.1.85). Catalysed by 3-isopropylmalate dehydrogenase: DehaBAV1_0745.

## Citrate cycle, first carbon oxidation, oxaloacetate => 2-oxoglutarate (module M00010, partly present)
Step 1: Oxaloacetate + Acetyl-CoA => Citrate. Citrate + CoA <=> Acetyl-CoA + H2O + Oxaloacetate (R00351, EC 2.3.3.3). Catalysed by citrate (Re)-synthase: DehaBAV1_1360.
Step 2: Citrate => Isocitrate. Reaction R01325 then R01900 or R01324. No gene is listed for this step.
Step 3: Isocitrate => 2-Oxoglutarate. Isocitrate + NAD+ <=> 2-Oxoglutarate + CO2 + NADH + H+ (R00709, EC 1.1.1.41). Catalysed by isocitrate dehydrogenase (NAD+): DehaBAV1_0427.

## Further reactions
* L-Aspartate => 4-Phospho-L-aspartate. ATP + L-Aspartate <=> ADP + 4-Phospho-L-aspartate (R00480, EC 2.7.2.4). Catalysed by aspartate kinase: DehaBAV1_1378.
* 4-Phospho-L-aspartate => L-Aspartate 4-semialdehyde. L-Aspartate 4-semialdehyde + Orthophosphate + NADP+ <=> 4-Phospho-L-aspartate + NADPH + H+ (R02291, EC 1.2.1.11). Catalysed by aspartate-semialdehyde dehydrogenase: DehaBAV1_0863.
* Pyruvate => Acetyl-CoA. 2 Reduced ferredoxin + Acetyl-CoA + CO2 + 2 H+ <=> 2 Oxidized ferredoxin + Pyruvate + CoA (R01196, EC 1.2.7.1). Catalysed by pyruvate ferredoxin oxidoreductase alpha subunit: DehaBAV1_0658; pyruvate ferredoxin oxidoreductase beta subunit: DehaBAV1_0659; pyruvate ferredoxin oxidoreductase delta subunit: DehaBAV1_0657; pyruvate ferredoxin oxidoreductase gamma subunit: DehaBAV1_0656.
* 2-Oxobutanoate => Propanoyl-CoA. 2 Oxidized ferredoxin + 2-Oxobutanoate + CoA <=> 2 Reduced ferredoxin + Propanoyl-CoA + CO2 + 2 H+ (R01199, EC 1.2.7.1). Catalysed by pyruvate ferredoxin oxidoreductase alpha subunit: DehaBAV1_0658; pyruvate ferredoxin oxidoreductase beta subunit: DehaBAV1_0659; pyruvate ferredoxin oxidoreductase delta subunit: DehaBAV1_0657; pyruvate ferredoxin oxidoreductase gamma subunit: DehaBAV1_0656.
* 2-Oxobutanoate <=> (S)-2-Aminobutanoate. (S)-2-Aminobutanoate + 2-Oxoglutarate <=> 2-Oxobutanoate + L-Glutamate (R10991, EC 2.6.1.42). Catalysed by branched-chain amino acid aminotransferase: DehaBAV1_0009.
* alpha-Isopropylmalate => (2R,3S)-3-Isopropylmalate. (2R,3S)-3-Isopropylmalate <=> alpha-Isopropylmalate (R10170, EC 4.2.1.33). Catalysed by 3-isopropylmalate/(R)-2-methylmalate dehydratase large subunit: DehaBAV1_0425, DehaBAV1_0747; 3-isopropylmalate/(R)-2-methylmalate dehydratase small subunit: DehaBAV1_0426, DehaBAV1_0746.
* (2R,3S)-3-Isopropylmalate => 4-Methyl-2-oxopentanoate. (2R,3S)-3-Isopropylmalate + NAD+ <=> 4-Methyl-2-oxopentanoate + CO2 + NADH + H+ (R10052, EC 1.1.1.85). Catalysed by 3-isopropylmalate dehydrogenase: DehaBAV1_0745.
* 4-Methyl-2-oxopentanoate <=> L-Leucine. L-Leucine + 2-Oxoglutarate <=> 4-Methyl-2-oxopentanoate + L-Glutamate (R01090, EC 2.6.1.42). Catalysed by branched-chain amino acid aminotransferase: DehaBAV1_0009.
* 2-(2'-Methylthio)ethylmalic acid <=> 3-(2'-Methylthio)ethylmalic acid (R08620, EC 4.2.1.170). Catalysed by 3-isopropylmalate/(R)-2-methylmalate dehydratase large subunit: DehaBAV1_0425, DehaBAV1_0747.
* Links 2-Oxo-5-methylthiopentanoic acid and Homomethionine. 2-Oxo-5-methylthiopentanoic acid + L-Amino acid <=> Homomethionine + 2-Oxo acid (R08622, EC 2.6.1.-). Catalysed by branched-chain amino acid aminotransferase: DehaBAV1_0009.
* 2-(3'-Methylthio)propylmalic acid <=> 3-(3'-Methylthio)propylmalic acid (R08624, EC 4.2.1.170). Catalysed by 3-isopropylmalate/(R)-2-methylmalate dehydratase large subunit: DehaBAV1_0425, DehaBAV1_0747.
* Links 2-Oxo-6-methylthiohexanoic acid and Dihomomethionine. 2-Oxo-6-methylthiohexanoic acid + L-Amino acid <=> Dihomomethionine + 2-Oxo acid (R08626, EC 2.6.1.-). Catalysed by branched-chain amino acid aminotransferase: DehaBAV1_0009.
* 2-(4'-Methylthio)butylmalic acid <=> 3-(4'-Methylthio)butylmalic acid (R08628, EC 4.2.1.170). Catalysed by 3-isopropylmalate/(R)-2-methylmalate dehydratase large subunit: DehaBAV1_0425, DehaBAV1_0747.
* 2-(5'-Methylthio)pentylmalic acid <=> 3-(5'-Methylthio)pentylmalic acid (R08634, EC 4.2.1.170). Catalysed by 3-isopropylmalate/(R)-2-methylmalate dehydratase large subunit: DehaBAV1_0425, DehaBAV1_0747.
* 2-(6'-Methylthio)hexylmalic acid <=> 3-(6'-Methylthio)hexylmalic acid (R08641, EC 4.2.1.170). Catalysed by 3-isopropylmalate/(R)-2-methylmalate dehydratase large subunit: DehaBAV1_0425, DehaBAV1_0747.
* 2-(7'-Methylthio)heptylmalic acid <=> 3-(7'-Methylthio)heptylmalic acid (R08645, EC 4.2.1.170). Catalysed by 3-isopropylmalate/(R)-2-methylmalate dehydratase large subunit: DehaBAV1_0425, DehaBAV1_0747.

## Modules complete in this genome
* Valine/isoleucine biosynthesis, pyruvate => valine / 2-oxobutanoate => isoleucine (M00019)
* Ornithine biosynthesis, glutamate => ornithine (M00028)
* Leucine biosynthesis, 2-oxoisovalerate => 2-oxoisocaproate (M00432)
* Pyruvate oxidation, pyruvate => acetyl-CoA (M00307)

## Related pathways
* Citrate cycle (TCA cycle); Arginine biosynthesis; Alanine, aspartate and glutamate metabolism; Glycine, serine and threonine metabolism; Cysteine and methionine metabolism; Valine, leucine and isoleucine biosynthesis; Lysine biosynthesis; Pyruvate metabolism; Propanoate metabolism; Methane metabolism
